One subsystem of HepG2 (SysBioChalmers/EnzymeConstrained_humanModels), a genome-scale metabolic model of an organism or community that the file does not name: 13 reactions and 9 genes.

- 4(R),8-dimethyl-nonanoyl-CoA + FAD => 4(R),8-dimethyl-trans-2-nonenoyl-CoA + FADH2 in the mitochondria. Medium-Chain Acyl Coenzyme A Dehydrogenase (EC 1.3.8.7, 1.3.8.8), encoded by ACADL or ACADM.
- 4(R),8-dimethyl-trans-2-nonenoyl-CoA + H2O => 3(S)-hydroxy-4(R),8-dimethyl-nonanoyl-CoA in the mitochondria. HMR_3523 (EC 4.2.1.17), encoded by HADHA or ECHS1.
- 3(S)-hydroxy-4(R),8-dimethyl-nonanoyl-CoA + NAD+ => 3-oxo-4(R),8-dimethyl-nonanoyl-CoA + H+ + NADH in the mitochondria. HMR_3524 (EC 1.1.1.35, 1.1.1.211), encoded by HSD17B10 or HADHA or HADH.
- 3-oxo-4(R),8-dimethyl-nonanoyl-CoA + CoA => 2(R),6-dimethyl-heptanoyl-CoA + acetyl-CoA in the mitochondria. HMR_3525 (EC 2.3.1.16, 1.1.1.211), encoded by HADHA or HADHB or ACAA2.
- 2(R),6-dimethyl-heptanoyl-CoA => 2(S),6-dimethyl-heptanoyl-CoA in the mitochondria. HMR_3526 (EC 5.1.99.4), encoded by AMACR.
- 2(S),6-dimethyl-heptanoyl-CoA + FAD => 2,6-dimethyl-trans-2-heptenoyl-CoA + FADH2 in the mitochondria. HMR_3527 (EC 1.3.8.7, 1.3.8.8), encoded by ACADL or ACADM.
- 2,6-dimethyl-trans-2-heptenoyl-CoA + H2O => 3(S)-hydroxy-2(S),6-dimethyl-heptanoyl-CoA in the mitochondria. HMR_3528 (EC 4.2.1.17), encoded by HADHA or ECHS1.
- 3(S)-hydroxy-2(S),6-dimethyl-heptanoyl-CoA + NAD+ => 3-oxo-(2S)-methylisocapryloyl-CoA + H+ + NADH in the mitochondria. HMR_3529 (EC 1.1.1.35, 1.1.1.211), encoded by HSD17B10 or HADHA or HADH.
- 3-oxo-(2S)-methylisocapryloyl-CoA + CoA => 4-methyl-pentanoyl-CoA + propanoyl-CoA in the mitochondria. HMR_3530 (EC 2.3.1.16, 1.1.1.211), encoded by HADHA or HADHB or ACAA2.
- 4-methyl-pentanoyl-CoA + FAD => 4-methyl-trans-2-pentenoyl-CoA + FADH2 in the mitochondria. HMR_3531 (EC 1.3.8.7, 1.3.8.8), encoded by ACADL or ACADM.
- 4-methyl-trans-2-pentenoyl-CoA + H2O => 3(S)-hydroxy-4-methyl-pentanoyl-CoA in the mitochondria. HMR_3532 (EC 4.2.1.17), encoded by HADHA or ECHS1.
- 3(S)-hydroxy-4-methyl-pentanoyl-CoA + NAD+ => 3-oxo-4-methyl-pentanoyl-CoA + H+ + NADH in the mitochondria. HMR_3533 (EC 1.1.1.35, 1.1.1.211), encoded by HSD17B10 or HADHA or HADH.
- 3-oxo-4-methyl-pentanoyl-CoA + CoA => acetyl-CoA + isobutyryl-CoA in the mitochondria. HMR_3534 (EC 2.3.1.16, 1.1.1.211), encoded by HADHA or HADHB or ACAA2.

Genes: ACADL, ACADM, HADHA, ECHS1, HSD17B10, HADH, HADHB, ACAA2, AMACR

Subsystem: Beta oxidation of branched-chain fatty acids (mitochondrial)